menaquinol-12 biosynthesis in an organism or community that the file does not name
Subsystem of Mada106 (Talon-Jost/SynCom), a genome-scale metabolic model of an organism or community that the file does not name. It holds 5 reactions and 2 genes.

1. rxn04674, EC 2.1.1.163
   S-Adenosyl-L-methionine + Demethylphylloquinone => H+ + S-Adenosyl-homocysteine + Vitamin K1  (cytosol)
   Genes: gnl_DSMZ_unitig_0_quiver_consensus_439757_440443

2. 1,4-dihydroxy-2-naphthoate octaprenyltransferase, EC 2.5.1.74
   1-4-Dihydroxy-2-naphthoate + Farnesylfarnesylgeraniol => PPi + CO2 + 2-Demethylmenaquinol 8  (cytosol)
   Genes: gnl_DSMZ_unitig_0_quiver_consensus_427684_426857

3. S-adenosylmethione:2-demthylmenaquinole methyltransferase (menaquinone 8), EC 2.1.1.163
   S-Adenosyl-L-methionine + 2-Demethylmenaquinol 8 => H+ + S-Adenosyl-homocysteine + Menaquinol 8  (cytosol)
   Genes: gnl_DSMZ_unitig_0_quiver_consensus_439757_440443

4. 1-4-dihydroxy-2-naphthoate-hexaprenyltransferase, EC 2.5.1.74
   1-4-Dihydroxy-2-naphthoate + all-trans-Hexaprenyl diphosphate => PPi + CO2 + 2-[(2E,6E,10E,14E,18E)-3,7,11,15,19,23-hexamethyltetracosa-2,6,10,14,18,22-hexaen-1-yl]naphthalene-1,4-diol  (cytosol)
   Genes: gnl_DSMZ_unitig_0_quiver_consensus_427684_426857

5. RXN-9220, EC 2.1.1.163
   S-Adenosyl-L-methionine + 2-[(2E,6E,10E,14E,18E)-3,7,11,15,19,23-hexamethyltetracosa-2,6,10,14,18,22-hexaen-1-yl]naphthalene-1,4-diol => H+ + S-Adenosyl-homocysteine + Menaquinol6  (cytosol)
   Genes: gnl_DSMZ_unitig_0_quiver_consensus_439757_440443

Genes: gnl_DSMZ_unitig_0_quiver_consensus_439757_440443, gnl_DSMZ_unitig_0_quiver_consensus_427684_426857